AGORA2 Vibrio parahaemolyticus RIMD 2210633: Valine, leucine, and isoleucine metabolism
Organism: Vibrio parahaemolyticus RIMD 2210633
44 reactions and 43 genes.

reaction | equation | compartment | EC | gene rule | PMID
2MEBCOADH: (S)-2-methylbutanoyl-CoA:enzyme N6-(dihydrolipoyl)lysine S-(2-methylbutanoyl)transferase | 2-methylbutanoyl-CoA(4-) + dihydrolipoamide <=> S-(2-Methylbutanoyl)-dihydrolipoamide + Coenzyme A | cytosol | 2.3.1.168 | g.421.peg.2898 | -
3MEBCOADH: 3-methylbutanoyl-CoA:enzyme N6-(dihydrolipoyl)lysine | dihydrolipoamide + Isovaleryl-CoA <=> S-(2-Methylbutanoyl)-dihydrolipoamide + Coenzyme A | cytosol | 2.3.1.168 | g.421.peg.2898 | -
LPAMMBT2 | 2-Methyl-1-hydroxybutyl-TPP + lipoamide <=> S-(2-Methylbutanoyl)-dihydrolipoamide + Thiamine diphosphate | cytosol | 1.2.4.4 | g.421.peg.2208 and g.421.peg.2081 | -
3MOBDC2: Branched-chain alpha-keto acid dehydrogenase, E1 component, beta subunit (EC 1.2.4.4) | 3-methyl-2-oxobutanoate + proton + Thiamine diphosphate => 2-Methyl-1-hydroxypropyl-TPP + Carbon dioxide | cytosol | 1.2.4.4 | g.421.peg.2081 and g.421.peg.2208 | -
LPAMMPT | 2-Methyl-1-hydroxypropyl-TPP + lipoamide <=> S-(2-Methylpropanoyl)-dihydrolipoamide + Thiamine diphosphate | cytosol | 1.2.4.4 | g.421.peg.2081 and g.421.peg.2208 | -
DHLCOALT: 2-methylpropanoyl-coa[c]:enzyme N6-(dihydrolipoyl)lysine | dihydrolipoamide + isobutyryl-CoA(4-) <=> S-(2-Methylpropanoyl)-dihydrolipoamide + Coenzyme A | cytosol | 2.3.1.168 | g.421.peg.2898 | -
3MOPDC2: 3 methyl 2 oxopentanoate decarboxylase | 3-methyl-2-oxopentanoate + proton + Thiamine diphosphate => 2-Methyl-1-hydroxybutyl-TPP + Carbon dioxide | cytosol | 1.2.4.4 | g.421.peg.2208 and g.421.peg.2081 | -
4MOPDC2: 4-methyl-2-oxopentanoate decarboxylase | 4-methyl-2-oxopentanoate + proton + Thiamine diphosphate => 3-Methyl-1-hydroxybutyl-TPP + Carbon dioxide | cytosol | 1.2.4.4 | g.421.peg.2208 and g.421.peg.2081 | -
LPAMMBT | 3-Methyl-1-hydroxybutyl-TPP + lipoamide <=> S-(3-Methylbutanoyl)-dihydrolipoamide + Thiamine diphosphate | cytosol | 1.2.4.4 | g.421.peg.2208 and g.421.peg.2081 | -
ACHBPL: (S)-2-Aceto-2-hydroxybutanoate pyruvate-lyase (carboxylating) | 2-Oxobutanoate + Hydroxy ethyl Thiamin diphosphate <=> (S)-2-Aceto-2-hydroxybutanoate + Thiamine diphosphate | cytosol | 2.2.1.6 | 223926.6.2944_6.peg or 223926.6.2945_7.peg or 223926.6.339_6.peg or 223926.6.340_7.peg | -
2AHBUTI: (S)-2-Aceto-2-hydroxybutanoate isomerase | (S)-2-Aceto-2-hydroxybutanoate <=> (R)-3-Hydroxy-3-methyl-2-oxopentanoate | cytosol | 1.1.1.86, 5.4.99.3 | g.421.peg.2029 or g.421.peg.2029 | -
23DHMPO: (R)-2,3-Dihydroxy-3-methylpentanoate:NADP+ oxidoreductase | (R)-2,3-Dihydroxy-3-methylpentanoate + Nicotinamide adenine dinucleotide phosphate <=> (R)-3-Hydroxy-3-methyl-2-oxopentanoate + proton + Nicotinamide adenine dinucleotide phosphate - reduced | cytosol | 1.1.1.86 | g.421.peg.2029 or g.421.peg.2029 | -
KARA2: ketol-acid reductoisomerase (2-Acetolactate) | (S)-2-Aceto-2-hydroxybutanoate + proton + Nicotinamide adenine dinucleotide phosphate - reduced <=> (R)-2,3-Dihydroxy-3-methylpentanoate + Nicotinamide adenine dinucleotide phosphate | cytosol | 1.1.1.86 | 223926.6.35.peg | -
DHAD2: Dihydroxy-acid dehydratase (2,3-dihydroxy-3-methylpentanoate) | (R)-2,3-Dihydroxy-3-methylpentanoate => 3-methyl-2-oxopentanoate + Water | cytosol | 4.2.1.9 | 223926.6.2947.peg | -
ILETA: Isoleucine Transaminase | 2-Oxoglutarate + L-isoleucine <=> 3-methyl-2-oxopentanoate + L-glutamate | cytosol | 2.6.1.42 | 223926.6.2946_18.peg | -
LEUTA: Leucine Transaminase | 2-Oxoglutarate + L-leucine <=> 4-methyl-2-oxopentanoate + L-glutamate | cytosol | 2.6.1.42, 2.6.1.6, 2.6.1.67 | 223926.6.2946_18.peg | -
OIVD1r: 2-oxoisovalerate dehydrogenase (acylating; 4-methyl-2-oxopentaoate) | 4-methyl-2-oxopentanoate + Coenzyme A + Nicotinamide adenine dinucleotide <=> Carbon dioxide + Isovaleryl-CoA + Nicotinamide adenine dinucleotide - reduced | cytosol | 1.2.1.25 | - | -
ACOAD8: 3-Methylbutanoyl-CoA:(acceptor) 2,3-oxidoreductase | Flavin adenine dinucleotide oxidized + Isovaleryl-CoA <=> 3-methylbut-2-enoyl-CoA(4-) + Flavin adenine dinucleotide reduced | cytosol | 1.3.8.4 | g.421.peg.3377 or g.421.peg.2584 | -
MCCCr: Methylcrotonyl-CoA carboxylase | 3-methylbut-2-enoyl-CoA(4-) + ATP + Bicarbonate <=> trans-3-methylglutaconyl-CoA(5-) + ADP + proton + hydrogenphosphate | cytosol | 6.4.1.4 | g.421.peg.3752 or ((g.421.peg.2877 or g.421.peg.3311) and unknown gene) | -
MGCOAH: (S)-3-Hydroxy-3-methylglutaryl-CoA hydro-lyase | Hydroxymethylglutaryl-CoA <=> trans-3-methylglutaconyl-CoA(5-) + Water | cytosol | 4.2.1.18 | (g.421.peg.2657 or g.421.peg.3641) or (g.421.peg.3641 or g.421.peg.2657) | -
VALTA: Valine Transaminase | 2-Oxoglutarate + L-valine <=> 3-methyl-2-oxobutanoate + L-glutamate | cytosol | 2.6.1.42, 2.6.1.6 | 223926.6.2946_18.peg | -
3MOBS: 3-methyl-2-oxobutanoate synthase | 3-Carboxy-3-hydroxy-4-methylpentanoate + Coenzyme A + proton <=> 3-methyl-2-oxobutanoate + Acetyl-CoA + Water | cytosol | 2.3.3.13, 4.1.3.12 | 223926.6.332.peg | -
VPAMTr: Valine-pyruvate aminotransferase, reversible | Pyruvate + L-valine <=> 3-methyl-2-oxobutanoate + L-alanine | cytosol | 2.6.1.66 | 223926.6.19.peg | -
ACLS_a: pyruvatethiamin diphosphate acetaldehydetransferase | proton + Pyruvate + Thiamine diphosphate => Carbon dioxide + Hydroxy ethyl Thiamin diphosphate | cytosol | 2.2.1.6 | 223926.1.peg.3058 or 223926.1.peg.3059 or 223926.1.peg.352 or 223926.1.peg.353 | -
ACLS_b: 2-Acetolactate pyruvate-lyase (carboxylating) | (S)-2-Acetolactate + Thiamine diphosphate <=> Hydroxy ethyl Thiamin diphosphate + Pyruvate | cytosol | 2.2.1.6 | 223926.6.2944_6.peg or 223926.6.2945_7.peg or 223926.6.339_6.peg or 223926.6.340_7.peg | -
LPAMS: Lipoamide synthase | S-Acetyldihydrolipoamide + Thiamine diphosphate => Hydroxy ethyl Thiamin diphosphate + lipoamide | cytosol | 1.2.4.1 | g.421.peg.1780 | -
2MECOAOX: (S)-2-methylbutanoyl-coa[c]:acceptor 2,3-oxidoreductase | 2-methylbutanoyl-CoA(4-) + Flavin adenine dinucleotide oxidized <=> 2-methylcrotonoyl-CoA(4-) + Flavin adenine dinucleotide reduced | cytosol | 1.3.8.1, 1.3.8.7, 1.3.99.12 | g.421.peg.2878 or g.421.peg.3472 | -
ACOAD20: (S)-2-methylbutanoyl-CoA:oxygen 2,3-oxidoreductase | 2 2-methylbutanoyl-CoA(4-) + O2 => 2 2-methylcrotonoyl-CoA(4-) + 2 Water | cytosol | 1.3.8.1 | g.421.peg.1194 or g.421.peg.313 | -
ACOADH2: acyl-CoA dehydrogenase (Isobutiryl-CoA) | 2 isobutyryl-CoA(4-) + O2 => 2 2-Methylprop-2-enoyl-CoA + 2 Water | cytosol | 1.3.8.1 | g.421.peg.313 or g.421.peg.1194 | -
IBCOAMPO: 2-Methylpropanoyl-coa[c]:(acceptor) 2,3-oxidoreductase | Flavin adenine dinucleotide oxidized + isobutyryl-CoA(4-) <=> 2-Methylprop-2-enoyl-CoA + Flavin adenine dinucleotide reduced | cytosol | 1.3.8.1, 1.3.8.7, 1.3.99.12 | g.421.peg.3472 or g.421.peg.2878 | -
DHAD1: dihydroxy-acid dehydratase (2,3-dihydroxy-3-methylbutanoate) | (R)-2,3-Dihydroxy-3-methylbutanoate => 3-methyl-2-oxobutanoate + Water | cytosol | 4.2.1.9 | 223926.6.2947.peg | -
HIBD: 3 hydroxyisobutyrate dehydrogenase | 3-hydroxy-2-methylpropanoate + Nicotinamide adenine dinucleotide => 2-methyl-3-oxopropanoate + proton + Nicotinamide adenine dinucleotide - reduced | cytosol | 1.1.1.31 | (g.421.peg.3414 or g.421.peg.2606) or (g.421.peg.2572 or g.421.peg.1264) or (g.421.peg.2606 or g.421.peg.3414) | -
MMSAD1: methylmalonate-semialdehyde dehydrogenase | 2-methyl-3-oxopropanoate + Coenzyme A + Nicotinamide adenine dinucleotide => Carbon dioxide + Nicotinamide adenine dinucleotide - reduced + Propanoyl-CoA | cytosol | 1.2.1.27 | g.421.peg.3889 or g.421.peg.2170 | -
IPMD2: (2R,3S)-3-methylmalate:NAD+ oxidoreductase | D-erythro-3-Methylmalate + Nicotinamide adenine dinucleotide => 2-Oxobutanoate + Carbon dioxide + Nicotinamide adenine dinucleotide - reduced | cytosol | - | 223926.6.331.peg | -
IPMDr: 3-isopropylmalate dehydrogenase (EC 1.1.1.85) | 3-Carboxy-2-hydroxy-4-methylpentanoate + Nicotinamide adenine dinucleotide <=> 3-Carboxy-4-methyl-2-oxopentanoate + proton + Nicotinamide adenine dinucleotide - reduced | cytosol | 1.1.1.85 | 223926.6.331.peg | -
OMCDC: 2-Oxo-4-methyl-3-carboxypentanoate decarboxylation | 3-Carboxy-4-methyl-2-oxopentanoate + proton => 4-methyl-2-oxopentanoate + Carbon dioxide | cytosol | 1.1.1.85 | - | -
IPPMIa: 3-isopropylmalate dehydratase | 3-Carboxy-2-hydroxy-4-methylpentanoate <=> 2-Isopropylmaleate + Water | cytosol | 4.2.1.33 | 223926.6.329_16.peg or 223926.6.330_15.peg | -
IPPMIb: 2-isopropylmalate hydratase | 2-Isopropylmaleate + Water <=> 3-Carboxy-3-hydroxy-4-methylpentanoate | cytosol | 4.2.1.33 | 223926.6.329_16.peg or 223926.6.330_15.peg | -
KARA1: ketol-acid reductoisomerase (2,3-dihydroxy-3-methylbutanoate) | (R)-2,3-Dihydroxy-3-methylbutanoate + Nicotinamide adenine dinucleotide phosphate <=> (S)-2-Acetolactate + proton + Nicotinamide adenine dinucleotide phosphate - reduced | cytosol | 1.1.1.86 | 223926.6.35.peg | -
ALACI: (S)-2-Acetolactate isomerase | (S)-2-Acetolactate <=> 2-Oxo-3-hydroxyisovalerate | cytosol | 5.4.99.3, 1.1.1.86 | 223926.6.35.peg | -
KARA3: ketol-acid reductoisomerase (2,3-dihydroxy-3-methylbutanoate) | (R)-2,3-Dihydroxy-3-methylbutanoate + Nicotinamide adenine dinucleotide phosphate <=> 2-Oxo-3-hydroxyisovalerate + proton + Nicotinamide adenine dinucleotide phosphate - reduced | cytosol | 1.1.1.86 | 223926.6.35.peg | -
MACCOAT: 2-Methylacetyl-CoA thiolase | 2-methylacetoacetyl-CoA(4-) + Coenzyme A => Acetyl-CoA + Propanoyl-CoA | cytosol | 2.3.1.16 | (g.421.peg.2156 or g.421.peg.3756) or (g.421.peg.2474 or g.421.peg.3838 or g.421.peg.1636) | -
MMSAD3: methylmalonate-semialdehyde dehydrogenase (malonic semialdehyde) | Coenzyme A + 3-oxopropanoate + Nicotinamide adenine dinucleotide => Acetyl-CoA + Carbon dioxide + Nicotinamide adenine dinucleotide - reduced | cytosol | 1.2.1.27 | g.421.peg.3889 or g.421.peg.2170 | -
OCOAT1: 3-oxoacid CoA-transferase (Succinyl-CoA: acetoacetate) | Acetoacetate + Succinyl-CoA => Acetoacetyl-CoA + Succinate | cytosol | 2.8.3.5 | - | -